N-glycan degradation in Helicobacter pylori HP260AFii
Subsystem of AGORA2 Helicobacter pylori HP260AFii, a genome-scale metabolic model of Helicobacter pylori HP260AFii, version 2.01. It holds 3 reactions and 3 genes.
Reactions are grouped by the subsystem they have in other AGORA2 strains.

1. CMP-N-acetylneuraminate:alpha-N-acetylneuraminyl-2,3-beta-D-galactoside alpha-2,8-N-acetylneuraminyltransferase
   CMP-N-acetyl-beta-neuraminate(2-) + alpha-N-acetylneuraminosyl-(2->3)-beta-D-galactosyl-(1->4)-beta-D-glucosylceramide(1-) <=> CMP + GD3 + H+  (cytoplasm)
   Genes: HMPREF1449_RS05750

2. CMP-N-acetylneuraminate:alpha-N-acetylneuraminyl-2,3-beta-D-galactoside alpha-2,8-N-acetylneuraminyltransferase
   alpha-N-Acetylneuraminyl-2,3-beta-D-galactosyl-R + CMP-N-acetyl-beta-neuraminate(2-) <=> alpha-N-Acetylneuraminyl-2,8-alpha-N-acetylneuraminyl-2,3-beta-D- galactosyl-R + CMP + H+  (cytoplasm)
   Genes: HMPREF1449_RS05750

3. UDP-alpha-D-galactose:D-galactosyl-(1->4)-beta-D-glucosyl-R 3-beta-galactosyltransferase
   D-Galactosyl-1,4-beta-D-glucosyl-R + UDP-D-galactose(2-) <=> D-Galactosyl-1,3-beta-D-galactosyl-1,4-beta-D-glucosyl-R + H+ + UDP  (cytoplasm)
   Genes: WP_001952570.1 or HMPREF1449_RS08940